One subsystem of RBA model of TFA model of The Consensus Genome-Scale Metabolic Model of Yeast (SchubertP/DeleteriousGenes), a genome-scale metabolic model of Saccharomyces cerevisiae S288C: 14 reactions and 13 genes.

1. phenylpyruvate decarboxylase, EC 4.1.1.43
   H+ + keto-phenylpyruvate -> CO2 + phenylacetaldehyde + flux forward coupling for R_PPYRDC + fwd efficiency PPYRDC_enzyme  (cytoplasm)
   Genes: ARO10 [YDR380W]
   Evidence: PMID 12902239

2. aldehyde dehydrogenase (2-phenylethanol, NAD) (iso1), EC 1.1.1.-, 1.1.1.1, 1.1.1.284
   H+ + NADH + phenylacetaldehyde -> 2-phenylethanol + NAD + flux forward coupling for R_ALCD25xi + fwd efficiency ALCD25xi_iso1_enzyme  (cytoplasm)
   Genes: ADH5 [YBR145W]
   Evidence: PMID 12702265

3. aldehyde dehydrogenase (2-phenylethanol, NAD) (iso2), EC 1.1.1.-, 1.1.1.1, 1.1.1.284
   H+ + NADH + phenylacetaldehyde -> 2-phenylethanol + NAD + flux forward coupling for R_ALCD25xi + fwd efficiency ALCD25xi_iso2_enzyme  (cytoplasm)
   Genes: SFA1 [YDL168W]
   Evidence: PMID 12702265

4. aldehyde dehydrogenase (2-phenylethanol, NAD) (iso3), EC 1.1.1.-, 1.1.1.1, 1.1.1.284
   H+ + NADH + phenylacetaldehyde -> 2-phenylethanol + NAD + flux forward coupling for R_ALCD25xi + fwd efficiency ALCD25xi_iso3_enzyme  (cytoplasm)
   Genes: ADH1 [YOL086C]
   Evidence: PMID 12702265

5. aldehyde dehydrogenase (2-phenylethanol, NADP) (iso1), EC 1.1.1.2
   H+ + NADPH + phenylacetaldehyde -> 2-phenylethanol + NADP(+) + flux forward coupling for R_ALCD25yi + fwd efficiency ALCD25yi_iso1_enzyme  (cytoplasm)
   Genes: ADH7 [YCR105W]
   Evidence: PMID 11742541, 12423374

6. aldehyde dehydrogenase (2-phenylethanol, NADP) (iso2), EC 1.1.1.2
   H+ + NADPH + phenylacetaldehyde -> 2-phenylethanol + NADP(+) + flux forward coupling for R_ALCD25yi + fwd efficiency ALCD25yi_iso2_enzyme  (cytoplasm)
   Genes: ADH6 [YMR318C]
   Evidence: PMID 11742541, 12423374

7. aldehyde dehydrogenase (phenylacetaldehyde, NAD) (iso1), EC 1.2.1.3
   H2O + NAD + phenylacetaldehyde -> 2 H+ + NADH + phenylacetic acid + flux forward coupling for R_ALDD19xr + fwd efficiency ALDD19xr_iso1_enzyme  (cytoplasm)
   Genes: ALD3 [YMR169C]
   Evidence: PMID 8801420

8. 2-phenylacetamide amidohydrolase (rev), EC 3.5.1.4
   ammonium + phenylacetic acid -> H2O + 2-Phenylacetamide + flux reverse coupling for R_AMID2 + rev efficiency AMID2_enzyme  (cytoplasm)
   Genes: AMD2 [YDR242W]

9. 2-phenylacetamide amidohydrolase, EC 3.5.1.4
   H2O + 2-Phenylacetamide -> ammonium + phenylacetic acid + flux forward coupling for R_AMID2 + fwd efficiency AMID2_enzyme  (cytoplasm)
   Genes: AMD2 [YDR242W]

10. aldehyde dehydrogenase (phenylacetaldehyde, NAD) (iso2), EC 1.2.1.3
   H2O + NAD + phenylacetaldehyde -> 2 H+ + NADH + phenylacetic acid + flux forward coupling for R_ALDD19xr + fwd efficiency ALDD19xr_iso2_enzyme  (cytoplasm)
   Genes: ALD2 [YMR170C]
   Evidence: PMID 8801420

11. aldehyde dehydrogenase (2-phenylethanol, NAD) (iso1), EC 1.1.1.1
   H+ [mitochondrion] + NADH [mitochondrion] + phenylacetaldehyde [mitochondrion] -> 2-phenylethanol [mitochondrion] + NAD [mitochondrion] + flux forward coupling for R_ALCD25xim [cytoplasm] + fwd efficiency ALCD25xim_iso1_enzyme [cytoplasm]
   Genes: ADH4 [YGL256W]
   Evidence: PMID 12499363

12. aldehyde dehydrogenase (2-phenylethanol, NAD) (iso2), EC 1.1.1.1
   H+ [mitochondrion] + NADH [mitochondrion] + phenylacetaldehyde [mitochondrion] -> 2-phenylethanol [mitochondrion] + NAD [mitochondrion] + flux forward coupling for R_ALCD25xim [cytoplasm] + fwd efficiency ALCD25xim_iso2_enzyme [cytoplasm]
   Genes: ADH3 [YMR083W]
   Evidence: PMID 12499363

13. D-phenylalanine N-acetyltransferase (iso1), EC 2.3.1.36
   acetyl-CoA + D-phenylalanine -> CoA + N-acetyl-D-phenylalanine + flux forward coupling for R_r_4751 + fwd efficiency r_4751_iso1_enzyme  (cytoplasm)
   Genes: HPA3 [YEL066W]

14. D-phenylalanine N-acetyltransferase (iso2), EC 2.3.1.36
   acetyl-CoA + D-phenylalanine -> CoA + N-acetyl-D-phenylalanine + flux forward coupling for R_r_4751 + fwd efficiency r_4751_iso2_enzyme  (cytoplasm)
   Genes: HPA2 [YPR193C]

Genes: AMD2, ARO10, ADH5, SFA1, ADH1, ADH4, ADH3, ADH7, ADH6, ALD3, ALD2, HPA3, HPA2

Subsystem: Phenylalanine metabolism